Published model iRR1083: Methionine and cysteine metabolism
Organism: Salmonella enterica subsp. enterica serovar Typhimurium str. LT2
1 reaction and 1 gene.
The model file names no subsystems; reactions are grouped by the subsystem or pathway that their identifiers have in BiGG, VMH, KEGG or MetaCyc, so a group may be only a fragment of its pathway.

- 5 Methyltetrahydropteroyltri L glutamate + L Homocysteine -> L Methionine + Tetrahydropteroyltri L glutamate in the cytosol. 5 methyltetrahydropteroyltriglutamate homocysteine S methyltransferase, encoded by metE [STM3965].